Phosphatidylethanolamine Biosynthesis PE(14:0/15:0) (SMP0087455, PW088474)

Organism: Rattus norvegicus
Category: Metabolite Pathway / Metabolic
Propagated by homology from SMP0015058

Description:
Phosphatidylethanolamines (PE) are a class of phospholipids that incorporate a phosphoric acid headgroup into a diacylglycerol backbone. They are the second most abundant phospholipid in eukaryotic cell membranes, and contrary to phosphatidylcholine, it is concentrated with phosphatidylserine in the cell membrane's inner leaflet. In the visualization, all enzymes that are dark green in colour are membrane-localized. The first pathway synthesizes phosphatidylethanolamine from ethanolamine via the Kennedy pathway. First, the cytosol-localized enzyme choline/ethanolamine kinase catalyzes the conversion of choline into phosphocholine. Second, choline-phosphate cytidylyltransferase, localized to the endoplasmic reticulum membrane, catalyzes the conversion of phosphocholine to CDP-choline. Last, choline/ethanolaminephosphotransferase catalyzes phosphatidylcholine biosynthesis from CDP-choline. It requires either magnesium or manganese ions as cofactors. Phosphatidylethanolamine is also synthesized from phosphatidylserine at the mitochondrial inner membrane by phosphatidylserine decarboxylase. Phosphatidylserine, itself, is synthesized using a base-exchange reaction with phosphatidylcholine. This reaction is catalyzed by phosphatidylserine synthase which is located in the endoplasmic reticulum membrane.

Proteins:
Phosphatidylserine decarboxylase proenzyme, mitochondrial (Pisd, D3ZAW2); Phosphatidylserine synthase 1 (Ptdss1, Q5PQL5); Ethanolamine-phosphate cytidylyltransferase (Pcyt2, O88637); Choline kinase alpha (Chka, Q01134); Cholinephosphotransferase 1 (Chpt1, Q66H21)

Metabolites:
Adenosine diphosphate; Adenosine triphosphate; CDP-Ethanolamine; Carbon dioxide; Choline; Cytidine monophosphate; Cytidine triphosphate; DG(14:0/15:0/0:0); Ethanolamine; Hydrogen Ion; L-Serine; O-Phosphoethanolamine; PC(14:0/15:0); PE(14:0/15:0); PS(14:0/15:0); Pyrophosphate

Steps:
1. PC(14:0/15:0) + L-Serine => Choline + PS(14:0/15:0); catalyst: Phosphatidylserine synthase 1 (Ptdss1); EC 2.7.8.-
2. Transport: PS(14:0/15:0) [Endoplasmic Reticulum Membrane] => PS(14:0/15:0) [Mitochondrial Inner Membrane]
3. PS(14:0/15:0) => PE(14:0/15:0) + Carbon dioxide; catalyst: Phosphatidylserine decarboxylase proenzyme, mitochondrial (Pisd)
4. Transport: PE(14:0/15:0) [Endoplasmic Reticulum Membrane] => PE(14:0/15:0) [Mitochondrial Inner Membrane]
5. Ethanolamine + Adenosine triphosphate => Adenosine diphosphate + Hydrogen Ion + O-Phosphoethanolamine; catalyst: Choline/ethanolamine kinase (Chka); EC 2.7.1.82
6. Cytidine triphosphate + O-Phosphoethanolamine => CDP-Ethanolamine + Pyrophosphate; catalyst: Ethanolamine-phosphate cytidylyltransferase (Pcyt2); EC 2.7.7.14
7. CDP-Ethanolamine + DG(14:0/15:0/0:0) => Cytidine monophosphate + PE(14:0/15:0); catalyst: Cholinephosphotransferase 1 (Chpt1)

Linked pathways:
Phosphatidylcholine Biosynthesis via PC(14:0/15:0)

References:
PMID 15057822, PMID 15632090, PMID 22673903, PMID 15489334, PMID 6862014, PMID 2618245